Heavy Metal Tolerance in Pseudomonas putida KT2440
Subsystem of m9-EX_glc_e:2.48-EX_glcn_e:2.48-EX_fru_e:0.44Context_Model (extrevaro/e-merlin), a genome-scale metabolic model of Pseudomonas putida KT2440. It holds 8 reactions and 11 genes.
The model file names no subsystems; reactions are grouped by the subsystem or pathway that their identifiers have in BiGG, VMH, KEGG or MetaCyc, so a group may be only a fragment of its pathway.

reaction | equation | compartment | EC | gene rule | PMID
ASO3t2pp: Arsenite transporter via proton antiport  periplasm | Arsenite [cytosol] + H+ [periplasm] → Arsenite [periplasm] + H+ [cytosol] | several | - | PP_1929 or PP_2717 | -
CRO4Rx: Chromate reductase | Chromate + 2 H+ + 2 Nicotinamide adenine dinucleotide - reduced + 2 O2 → Chromite + 2 Hydrogen peroxide + 2 Nicotinamide adenine dinucleotide + Superoxide anion | cytosol | - | PP_4138 | -
CRO4Ry: Chromate reductase | Chromate + 2 H+ + 2 Nicotinamide adenine dinucleotide phosphate - reduced + 2 O2 → Chromite + 2 Hydrogen peroxide + 2 Nicotinamide adenine dinucleotide phosphate + Superoxide anion | cytosol | - | PP_4138 | -
CU2t4pp: Copper  Cu2  transport out via proton antiport  periplasm | Copper [cytosol] + H+ [periplasm] + Potassium [periplasm] → Copper [periplasm] + H+ [cytosol] + Potassium [cytosol] | several | - | PP_0026 | -
PB2abcpp: Lead  Pb2  ABC transporter  efflux  periplasm | ATP C10H12N5O13P3 [cytosol] + H2O [cytosol] + Pb2 [cytosol] → ADP C10H12N5O10P2 [cytosol] + H+ [cytosol] + Pb2 [periplasm] + Phosphate [cytosol] | several | - | PP_5139 | -
SBO3t2pp: Antimonite transporter via proton antiport  periplasm | H+ [periplasm] + Antimonite [cytosol] → H+ [cytosol] + Antimonite [periplasm] | several | - | PP_1929 or PP_2717 | -
ZN2t5: Zinc  Zn2  transport out via proton antiport  cytosolexternal | H+ [periplasm] + Zinc [cytosol] → H+ [cytosol] + Zinc [extracellular space] | several | - | (PP_0043 and PP_0044 and PP_0045) or (PP_2408 and PP_2409 and PP_2410) | -
ZN2t6: Zinc  Zn2  transport out via proton antiport  periplasmexternal | H+ [periplasm] + Zinc [periplasm] → H+ [cytosol] + Zinc [extracellular space] | several | - | (PP_0043 and PP_0044 and PP_0045) or (PP_2408 and PP_2409 and PP_2410) | -